Transport in Limosilactobacillus reuteri
Subsystem of Lreu_LR10 (Lactobacillus_reuteri_MM41A_GEM), a genome-scale metabolic model of Limosilactobacillus reuteri. It holds 114 reactions and 212 genes.
The model file names no subsystems; reactions are grouped by the subsystem or pathway that their identifiers have in BiGG, VMH, KEGG or MetaCyc, so a group may be only a fragment of its pathway.

reaction | equation | compartment | EC | gene rule | PMID
2 hydroxy 3 methylbutanoate transport | 2 hydroxy 3 methyl butanoate [cytosol] + H+ [cytosol] => 2 hydroxy 3 methyl butanoate [extracellular space] + H+ [extracellular space] | several | - | - | -
2 hydroxy 3 methylpentanoate transport | 2 hydroxy 3 methyl pentanoate [cytosol] + H+ [cytosol] => 2 hydroxy 3 methyl pentanoate [extracellular space] + H+ [extracellular space] | several | - | - | -
L 2 hydroxycaproate transport | L 2 hydroxyisocaproate [cytosol] + H+ [cytosol] <=> L 2 hydroxyisocaproate [extracellular space] + H+ [extracellular space] | several | - | - | -
3 methylbutanal transport | 3 methylbutanal [cytosol] <=> 3 methylbutanal [extracellular space] | several | - | - | -
3 methylbutanoic acid transport H symport | 3 methylbutanoic acid [cytosol] + H+ [cytosol] <=> 3 methylbutanoic acid [extracellular space] + H+ [extracellular space] | several | - | - | -
N acetylgalactosamine PTS | N Acetyl D galactosamine [extracellular space] + Phosphoenolpyruvate [cytosol] => N Acetyl D galactosamine 6 phosphate C8H16NO9P [cytosol] + Pyruvate [cytosol] | several | - | (lp_2647_missing and lp_2648_missing and lp_2649_missing and lp_2650_missing) and DKZ22_08325 and DKZ22_05995 | -
N-Acetyl-D-glucosamine transport via PEP:Pyr PTS | N-Acetyl-D-glucosamine [extracellular space] + Phosphoenolpyruvate [cytosol] => N-Acetyl-D-glucosamine 6-phosphate [cytosol] + Pyruvate [cytosol] | several | - | (lp_2531_missing and DKZ22_08325 and DKZ22_05995) or (lp_2969_missing and DKZ22_08325 and DKZ22_05995) | -
R acetoin diffusion | R Acetoin [extracellular space] <=> R Acetoin [cytosol] | several | - | - | -
2 Aminoethyl phosphonate AEP transport via ABC system | 2 Aminoethyl phosphonate [extracellular space] + ATP [cytosol] + H2O [cytosol] => 2 Aminoethyl phosphonate [cytosol] + ADP [cytosol] + H+ [cytosol] + Phosphate [cytosol] | several | - | (LLMG_RS01620_missing and LLMG_RS01625_missing and LLMG_RS01635_missing) or (LLMG_RS01620_missing and LLMG_RS01625_missing and LLMG_RS01630_missing) | -
apolipoprotein N acyl transferase | Acetyl-CoA [cytosol] + H2O [cytosol] + 2,3,4,5-Tetrahydrodipicolinate [cytosol] <=> N Acetyl L 2 amino 6 oxopimelate [default] + Coenzyme A [cytosol] | several | - | DKZ22_01305 | -
L-arabinose transport via proton symport | L-Arabinose [default] + H+ [extracellular space] <=> L-Arabinose [cytosol] + H+ [cytosol] | several | - | DKZ22_08115 | -
L asparagine reversible transport via proton symport | L-Asparagine [extracellular space] + H+ [extracellular space] => L-Asparagine [cytosol] + H+ [cytosol] | several | - | - | -
L aspartate reversible transport via proton symport | L-Aspartate [extracellular space] + H+ [extracellular space] => L-Aspartate [cytosol] + H+ [cytosol] | several | - | - | -
ATP synthase three protons for one ATP | ADP [cytosol] + 3 H+ [extracellular space] + Phosphate [cytosol] <=> ATP [cytosol] + H2O [cytosol] + 2 H+ [cytosol] | several | - | ((DKZ22_06015 and LLMG_RS09750_missing and DKZ22_06040 and LLMG_RS09730_missing and DKZ22_06045 and DKZ22_06035 and LLMG_RS09755_missing and LLMG_RS09765_missing) or (lp_2363_missing and DKZ22_06045 and DKZ22_06040 and DKZ22_06035 and DKZ22_06030 and lp_2368_missing and lp_2369_missing and DKZ22_06015)) or (DKZ22_06050 or DKZ22_06035 or DKZ22_06030 or DKZ22_06025 or LAR_RS02470_missing or DKZ22_06015 or DKZ22_06040 or DKZ22_06045) | -
R R  butanediol transport | (R,R)-2,3-Butanediol [cytosol] <=> R R 2 3 Butanediol [extracellular space] | several | - | - | -
Benzaldehyde transport | Benzaldehyde [cytosol] <=> Benzaldehyde [extracellular space] | several | - | - | -
Methanethiol diffusion | Methanethiol [extracellular space] <=> Methanethiol [cytosol] | several | - | - | -
Choline transport via ABC system | ATP [cytosol] + Choline [extracellular space] + H2O [cytosol] => ADP [cytosol] + Choline [cytosol] + H+ [cytosol] + Phosphate [cytosol] | several | - | ((lp_0367_missing and lp_0368_missing) or (DKZ22_04325 and DKZ22_04320 and lp_1609_missing and lp_1610_missing)) or (DKZ22_04330 or DKZ22_04325 or DKZ22_04320) | -
choline transport in/out via proton symport | Choline [extracellular space] + H+ [extracellular space] <=> Choline [cytosol] + H+ [cytosol] | several | - | DKZ22_04315 | -
Citrate transport out via proton antiport | Citrate [cytosol] + H+ [extracellular space] => Citrate [extracellular space] + H+ [cytosol] | several | - | - | - Closed in the default model.
cobalt transport in/out via permease (no H+) | Co2+ [cytosol] <=> Co2+ [extracellular space] | several | - | DKZ22_01030 | -
D-cysteine transport via ABC system | ATP [cytosol] + D-Cysteine [extracellular space] + H2O [cytosol] => ADP [cytosol] + D-Cysteine [cytosol] + H+ [cytosol] + Phosphate [cytosol] | several | - | DKZ22_02765 and DKZ22_02760 and DKZ22_02770 | -
L-cysteine transport via ABC system | ATP [cytosol] + L-Cysteine [extracellular space] + H2O [cytosol] => ADP [cytosol] + L-Cysteine [cytosol] + H+ [cytosol] + Phosphate [cytosol] | several | 3.6.3.21 | DKZ22_02765 and DKZ22_02760 and DKZ22_02770 | -
MoaDcysteine sulfur transferase | MPT synthase small subunit MoaD [default] + ATP [cytosol] + L-Cysteine [cytosol] + H2O [cytosol] => MPT synthase sulfurylated small subunit MoaD SH [default] + AMP [cytosol] + Diphosphate [cytosol] + L-Serine [cytosol] | several | - | ((lp_1479_missing and DKZ22_07330 and (DKZ22_10510 and DKZ22_10505)) or ((DKZ22_01260 and DKZ22_01255) and lp_1479_missing and DKZ22_07330)) or (DKZ22_10505 or DKZ22_01255 or DKZ22_03905 or DKZ22_10510) | -
L serine reversible transport via proton symport | H+ [extracellular space] + L-Serine [extracellular space] <=> H+ [cytosol] + L-Serine [cytosol] | several | - | - | -
L-serine transport out via proton antiport | H+ [extracellular space] + L-Serine [cytosol] => H+ [cytosol] + L-Serine [extracellular space] | several | - | DKZ22_06565 or DKZ22_06440 or DKZ22_06570 | -
D-alanine transport via proton symport | D-Alanine [extracellular space] + H+ [extracellular space] <=> D-Alanine [cytosol] + H+ [cytosol] | several | - | DKZ22_07720 or LLMG_RS01930_missing | -
D alanine D lactate ligase reversible | D-Alanine [cytosol] + ATP [cytosol] + D-Lactate [cytosol] <=> ADP [cytosol] + D Alanyl D lactate [default] + Phosphate [cytosol] | several | - | DKZ22_08125 | -
D Alanine ribitol teichoic acid ligase | teichoic acid containing ribitol P [default] + 25 D-Alanine [cytosol] + 25 ATP [cytosol] => ribitol teichoic acid n25 with D Ala substitutions [default] + 25 ADP [cytosol] + 25 Phosphate [cytosol] | several | - | (DKZ22_06885 and DKZ22_06890 and lp_2017_missing and DKZ22_06900) or (DKZ22_06885 and DKZ22_06890 and lp_1406_missing and DKZ22_06900) | -
Dihydroxyacetone transport via facilitated diffusion | Dihydroxyacetone [default] <=> Dihydroxyacetone [cytosol] | several | - | DKZ22_00635 | -
Diacetyl diffusion | Diacetyl [cytosol] <=> Diacetyl [extracellular space] | several | - | - | -
deoxyribose transport in via proton symporter | Deoxyribose [default] + H+ [extracellular space] => Deoxyribose [cytosol] + H+ [cytosol] | several | - | DKZ22_07525 | -
D-serine transport via proton symport | H+ [extracellular space] + D-Serine [extracellular space] <=> H+ [cytosol] + D-Serine [cytosol] | several | - | DKZ22_07720 or LLMG_RS01930_missing | -
Iron (II) transport via ABC system | ATP [cytosol] + Fe2+ [extracellular space] + H2O [cytosol] => ADP [cytosol] + Fe2+ [cytosol] + H+ [cytosol] + Phosphate [cytosol] | several | - | DKZ22_03885 | -
Iron (III) transport via ABC system | ATP [cytosol] + Iron (Fe3+) [extracellular space] + H2O [cytosol] => ADP [cytosol] + Iron (Fe3+) [cytosol] + H+ [cytosol] + Phosphate [cytosol] | several | 3.6.3.30 | DKZ22_07255 and LLMG_RS01785_missing and LLMG_RS01790_missing and LLMG_RS01800_missing | -
Folate transport via proton simport | Folate [extracellular space] + H+ [extracellular space] <=> Folate [cytosol] + H+ [cytosol] | several | - | - | -
Formate transport in via proton symport | Formate [extracellular space] + H+ [extracellular space] <=> Formate [cytosol] + H+ [cytosol] | several | - | - | -
Galactitol transport via PEP:Pyr PTS | Galactitol [extracellular space] + Phosphoenolpyruvate [cytosol] => Galactitol 1-phosphate [cytosol] + Pyruvate [cytosol] | several | - | ((lp_3599_missing and lp_3600_missing and lp_3601_missing) or (DKZ22_08520 and lp_3547_missing and lp_3548_missing)) and DKZ22_08325 and DKZ22_05995 | -
D galactose transport in via proton symport | D-Galactose [extracellular space] + H+ [extracellular space] => D-Galactose [cytosol] + H+ [cytosol] | several | - | DKZ22_10905 or DKZ22_00725 | -
D gluconate transport via proton symport | D Gluconate [extracellular space] + H+ [extracellular space] <=> D Gluconate [cytosol] + H+ [cytosol] | several | - | DKZ22_06720 or DKZ22_01340 | -
D-glucose transport via PEP:Pyr PTS | D-Glucose [extracellular space] + Phosphoenolpyruvate [cytosol] => D-Glucose 6-phosphate [cytosol] + Pyruvate [cytosol] | several | - | (DKZ22_08325 and (LLMG_RS03765_missing or LLMG_RS03760_missing or LLMG_RS03755_missing) and DKZ22_05995) or ((lp_2531_missing and DKZ22_08325 and DKZ22_05995) or ((lp_3520_missing and lp_3522_missing) and DKZ22_08325 and DKZ22_05995)) | -
D-glucose transport in via proton symport | D-Glucose [extracellular space] + H+ [extracellular space] => D-Glucose [cytosol] + H+ [cytosol] | several | - | DKZ22_07525 or DKZ22_04115 or DKZ22_07590 | -
L-glutamine transport via ABC system | ATP [cytosol] + L-Glutamine [extracellular space] + H2O [cytosol] => ADP [cytosol] + L-Glutamine [cytosol] + H+ [cytosol] + Phosphate [cytosol] | several | 3.6.3.21 | (DKZ22_08880 and DKZ22_08885) or (DKZ22_03410 and DKZ22_03415 and DKZ22_03420) or (DKZ22_05125 and DKZ22_05120) or (DKZ22_06530 and DKZ22_06525 and DKZ22_06520 and DKZ22_06515) | -
Glucose lipoteichoic acid ligase | 0.01 Lipoteichoic acid n16 Lactis specific [cytosol] + 25 UDPglucose [cytosol] => 0.01 Lipoteichoic acid n25 with glucose residues LRE specific [default] + 25 H+ [cytosol] + 25 UDP [cytosol] | several | - | lp_2498_missing or DKZ22_04910 or DKZ22_04915 or lp_1312_missing or lp_1311_missing or lp_1299_missing | -
L-glutamate transport via ABC system | ATP [cytosol] + L-Glutamate [default] + H2O [cytosol] => ADP [cytosol] + L-Glutamate [cytosol] + H+ [cytosol] + Phosphate [cytosol] | several | 3.6.3.21 | LLMG_RS09920_missing and LLMG_RS09915_missing | -
L glutamate transport in via proton symport | L-Glutamate [default] + H+ [extracellular space] => L-Glutamate [cytosol] + H+ [cytosol] | several | - | DKZ22_00745 | -
Glycine betaine transport via ABC system | ATP [cytosol] + Glycine betaine [extracellular space] + H2O [cytosol] => ADP [cytosol] + Glycine betaine [cytosol] + H+ [cytosol] + Phosphate [cytosol] | several | - | (((DKZ22_04320 and DKZ22_04325) or (LLMG_RS05325_missing and LLMG_RS05330_missing)) or ((lp_0367_missing and lp_0368_missing) or (DKZ22_04325 and DKZ22_04320 and lp_1609_missing and lp_1610_missing))) or (DKZ22_04330 or DKZ22_04325 or DKZ22_04320) | -
Glycine betaine transport via proton symport, reversible | Glycine betaine [extracellular space] + H+ [extracellular space] <=> Glycine betaine [cytosol] + H+ [cytosol] | several | - | DKZ22_10550 or DKZ22_04315 | -
Glycerol-3-phosphate : phosphate antiporter | Glycerol 3-phosphate [extracellular space] + Phosphate [cytosol] => Glycerol 3-phosphate [cytosol] + Phosphate [extracellular space] | several | - | LLMG_RS02750_missing | -
Glucose ribitol teichoic acid ligase | teichoic acid containing ribitol P [default] + 25 UDPglucose [cytosol] => ribitol teichoic acid n25 with glucose substitutions [default] + 25 H+ [cytosol] + 25 UDP [cytosol] | several | - | lp_1372_missing or DKZ22_00525 or lp_2989_missing | -
H2s transport (diffusion) | Hydrogen sulfide [cytosol] <=> Hydrogen sulfide [extracellular space] | several | - | - | -
L-histidine transport via ABC system | ATP [cytosol] + H2O [cytosol] + L-Histidine [extracellular space] => ADP [cytosol] + H+ [cytosol] + L-Histidine [cytosol] + Phosphate [cytosol] | several | 3.6.3.21 | DKZ22_03420 or DKZ22_03415 or DKZ22_02975 | -
L histidine reversible transport via proton symport | H+ [extracellular space] + L-Histidine [extracellular space] => H+ [cytosol] + L-Histidine [cytosol] | several | - | - | -
Hydroxymethylpyrimidine ABC transporter | 4-Amino-5-hydroxymethyl-2-methylpyrimidine [extracellular space] + ATP [cytosol] + H2O [cytosol] => 4-Amino-5-hydroxymethyl-2-methylpyrimidine [cytosol] + ADP [cytosol] + H+ [cytosol] + Phosphate [cytosol] | several | - | DKZ22_08570 and DKZ22_08565 | -
L isoleucine reversible transport via proton symport | H+ [extracellular space] + L-Isoleucine [extracellular space] <=> H+ [cytosol] + L-Isoleucine [cytosol] | several | - | (DKZ22_04850 or lp_0399_missing or lp_2213_missing or DKZ22_00935) or (DKZ22_02505 or (DKZ22_00935 or DKZ22_04845 or DKZ22_04850)) | -
Inosine transport in via proton symport | H+ [extracellular space] + Inosine [extracellular space] <=> H+ [cytosol] + Inosine [cytosol] | several | - | - | -
potassium transport via ABC system | ATP [cytosol] + H2O [cytosol] + K+ [extracellular space] => ADP [cytosol] + H+ [cytosol] + K+ [cytosol] + Phosphate [cytosol] | several | 3.6.3.10, 3.6.3.12 | DKZ22_04640 or DKZ22_04645 | -
L-leucine transport in via proton symport | H+ [extracellular space] + L-Leucine [extracellular space] => H+ [cytosol] + L-Leucine [cytosol] | several | - | DKZ22_02505 | -
L leucine reversible transport via proton symport | H+ [extracellular space] + L-Leucine [extracellular space] <=> H+ [cytosol] + L-Leucine [cytosol] | several | - | (DKZ22_04850 or lp_0399_missing or lp_2213_missing or DKZ22_00935) or (DKZ22_00935 or DKZ22_04845 or DKZ22_04850) | -
lysylphosphatidyl glycerol synthetase | L-Lysine-tRNA (Lys) [cytosol] + 0.01 Phospatidylglycerol Lactis specific [cytosol] => 0.01 1 lysyl phosphatidyl glycerol LRE specific [default] + TRNA(Lys) [cytosol] | several | - | DKZ22_06465 | -
Maltose transport via ABC system | ATP [cytosol] + H2O [cytosol] + Maltose [default] => ADP [cytosol] + H+ [cytosol] + Maltose [cytosol] + Phosphate [cytosol] | several | 3.6.3.19 | LLMG_RS03815_missing and LLMG_RS03810_missing and LLMG_RS03820_missing | -
L-malate reversible transport via proton symport | H+ [extracellular space] + L-Malate [default] <=> H+ [cytosol] + L-Malate [cytosol] | several | - | DKZ22_09085 or lp_1119_missing or lp_0594_missing | -
D-mannose transport via PEP:Pyr PTS | D-Mannose [extracellular space] + Phosphoenolpyruvate [cytosol] => D-Mannose 6-phosphate [cytosol] + Pyruvate [cytosol] | several | - | (DKZ22_08325 and (LLMG_RS03765_missing or LLMG_RS03760_missing or LLMG_RS03755_missing) and DKZ22_05995) or (((lp_0576_missing and lp_0577_missing and lp_0586_missing and lp_0587_missing) or (lp_0575_missing and lp_0576_missing and lp_0577_missing)) and DKZ22_08325 and DKZ22_05995) | -
D-methionine transport via ABC system | ATP [cytosol] + H2O [cytosol] + D-Methionine [extracellular space] => ADP [cytosol] + H+ [cytosol] + D-Methionine [cytosol] + Phosphate [cytosol] | several | - | (DKZ22_04355 and DKZ22_04350 and DKZ22_04360) or (DKZ22_04355 and DKZ22_04350 and LLMG_RS01740_missing) or (DKZ22_04355 and DKZ22_04350 and LLMG_RS01730_missing) or (DKZ22_04355 and DKZ22_04350 and LLMG_RS01750_missing) | -
L-methionine transport via ABC system | ATP [cytosol] + H2O [cytosol] + L-Methionine [extracellular space] => ADP [cytosol] + H+ [cytosol] + L-Methionine [cytosol] + Phosphate [cytosol] | several | - | (DKZ22_04355 and DKZ22_04350 and LLMG_RS01730_missing) or (DKZ22_04355 and DKZ22_04350 and LLMG_RS01740_missing) or (DKZ22_04355 and DKZ22_04350 and DKZ22_04360) or (DKZ22_04355 and DKZ22_04350 and LLMG_RS01750_missing) | -
Molybdopterin guanine dinucleotide synthase | GTP [cytosol] + H+ [cytosol] + Molybdenum cofactor [cytosol] => moldybdopterin guanine dinucleotide [default] + H2O [cytosol] + Diphosphate [cytosol] | several | - | DKZ22_07310 and DKZ22_07315 | -
magnesium transport in/out via permease (no H+) | Mg [cytosol] <=> Mg [extracellular space] | several | - | DKZ22_01030 | -
Mannitol efflux via ABC system | ATP [cytosol] + H2O [cytosol] + D-Mannitol [cytosol] => ADP [cytosol] + H+ [cytosol] + D-Mannitol [extracellular space] + Phosphate [cytosol] | several | - | DKZ22_06110 and DKZ22_06115 | -
Mannitol transport via PEP:Pyr PTS | D-Mannitol [extracellular space] + Phosphoenolpyruvate [cytosol] => D-Mannitol 1-phosphate [cytosol] + Pyruvate [cytosol] | several | - | (DKZ22_08325 and LLMG_RS00140_missing and LLMG_RS00150_missing and DKZ22_05995) or (((lp_0230_missing and lp_0232_missing) and DKZ22_08325 and DKZ22_05995) or (DKZ22_08325 and DKZ22_05995)) | -
manganese transport via ABC system | ATP [cytosol] + H2O [cytosol] + Mn2+ [extracellular space] => ADP [cytosol] + H+ [cytosol] + Mn2+ [cytosol] + Phosphate [cytosol] | several | 3.6.3.35 | DKZ22_04490 and DKZ22_04480 and DKZ22_04485 | -
manganese transport in/out via proton symport | H+ [extracellular space] + Mn2+ [extracellular space] <=> H+ [cytosol] + Mn2+ [cytosol] | several | - | DKZ22_04655 or DKZ22_06135 | -
sodium transport in/out via proton antiport (one H+) | H+ [extracellular space] + Sodium [cytosol] <=> H+ [cytosol] + Sodium [extracellular space] | several | - | DKZ22_08550 or DKZ22_04400 | -
ammonia transport via diffusion | Ammonia [default] <=> Ammonia [cytosol] | several | - | DKZ22_00395 | -
nitrite transport out via proton antiport | H+ [extracellular space] + Nitrite [default] => H+ [cytosol] + Nitrite [default] | several | - | DKZ22_07275 | -
phospho N acetylmuramoyl pentapeptide transferase meso 2 6 diaminopimelate | Undecaprenyl phosphate [cytosol] + UDP N acetylmuramoyl L alanyl D glutamyl meso 2 6 diaminopimeloyl D alanyl D lactate [default] => Undecaprenyl diphospho N acetylmuramoyl L alanyl D glutamyl meso 2 6 diaminopimeloyl D alanyl D lactate [default] + UMP [cytosol] | several | - | DKZ22_01180 | -
UDP N acetylglucosamine N acetylmuramyl pentapeptide pyrophosphoryl undecaprenol N acetylglucosamine transferase | UDP-N-acetyl-D-glucosamine [cytosol] + Undecaprenyl diphospho N acetylmuramoyl L alanyl D glutamyl meso 2 6 diaminopimeloyl D alanyl D lactate [default] => H+ [cytosol] + Undecaprenyl diphospho N acetylmuramoyl N acetylglucosamine L alanyl D glutamyl meso 2 6 diaminopimeloyl D alanyl D lactate [default] + UDP [cytosol] | several | - | DKZ22_01190 | -
peptidoglycan glycosyltransferase | Undecaprenyl diphospho N acetylmuramoyl N acetylglucosamine L alanyl D glutamyl meso 2 6 diaminopimeloyl D alanyl D lactate [default] => peptidoglycan with D lac as C terminal residue to form pentadepsipeptide [default] + Undecaprenyl diphosphate [cytosol] | several | - | (DKZ22_04045 and DKZ22_06960 and DKZ22_01175) or (DKZ22_04045 and DKZ22_06960 and DKZ22_03605) | -
Phenylethylalcohol transport | Phenylethyl alcohol [cytosol] <=> Phenylethyl alcohol [extracellular space] | several | - | - | -
L phenylalanine reversible transport via proton symport | H+ [extracellular space] + L-Phenylalanine [extracellular space] <=> H+ [cytosol] + L-Phenylalanine [cytosol] | several | - | - | -
Phosphate transport via ABC system | ATP [cytosol] + H2O [cytosol] + Phosphate [extracellular space] => ADP [cytosol] + H+ [cytosol] + 2 Phosphate [cytosol] | several | 3.6.3.27 | (DKZ22_04590 and DKZ22_04600 and LLMG_RS09490_missing and DKZ22_04605 and DKZ22_04595 and LLMG_RS09515_missing) or (lp_0733_missing and DKZ22_04590 and DKZ22_04595 and DKZ22_04600 and DKZ22_04605 and lp_0750_missing and DKZ22_04610) | -
Diphosphate transport in via ABC system | ATP [cytosol] + H2O [cytosol] + Diphosphate [extracellular space] => ADP [cytosol] + H+ [cytosol] + Phosphate [cytosol] + Diphosphate [cytosol] | several | - | DKZ22_04590 and DKZ22_04600 and LLMG_RS09490_missing and DKZ22_04605 and DKZ22_04595 and LLMG_RS09515_missing | -
1 3 propanediol dehydrogenase | Propane 1 3 diol [default] + Nicotinamide adenine dinucleotide [cytosol] <=> 3_Hydroxypropanal [default] + H+ [cytosol] + Nicotinamide adenine dinucleotide - reduced [cytosol] | several | - | DKZ22_04120 | -
aldehyde dehydrogenase | 3_Hydroxypropanal [default] + Coenzyme A [cytosol] + Nicotinamide adenine dinucleotide [cytosol] => 3-Hydroxypropionyl-CoA [cytosol] + H+ [cytosol] + Nicotinamide adenine dinucleotide - reduced [cytosol] | several | - | DKZ22_02625 or DKZ22_02245 | -
Putrescine transport via ABC system | ATP [cytosol] + H2O [cytosol] + Putrescine [extracellular space] => ADP [cytosol] + H+ [cytosol] + Phosphate [cytosol] + Putrescine [cytosol] | several | 3.6.3.31 | DKZ22_08190 and DKZ22_08200 and DKZ22_08195 and DKZ22_08185 | -
precursor Z synthase | GTP [cytosol] => Precursor Z in molybdenum cofactor biosynthesis [default] + Diphosphate [cytosol] | several | - | lp_1480_missing and lp_1492_missing and DKZ22_07325 | -
L ribulokinase ribitol | ATP [cytosol] + D-ribitol [default] => ADP [cytosol] + H+ [cytosol] + D Ribitol 5 phosphate [default] | several | - | DKZ22_08110 | -
Riboflavin transport in via proton symport | H+ [extracellular space] + Riboflavin [extracellular space] => H+ [cytosol] + Riboflavin [cytosol] | several | - | - | -
Ribose transport via ABC system | ATP [cytosol] + H2O [cytosol] + D-Ribose [extracellular space] => ADP [cytosol] + H+ [cytosol] + Phosphate [cytosol] + D-Ribose [cytosol] | several | 3.6.3.17 | DKZ22_00990 | -
L iditol 2 dehydrogenase | L_Iditol [default] + Nicotinamide adenine dinucleotide [cytosol] <=> H+ [cytosol] + Nicotinamide adenine dinucleotide - reduced [cytosol] + L_Sorbose [default] | several | - | DKZ22_06130 | -
L sorbitol dehydrogenase L sorbose producing | Nicotinamide adenine dinucleotide [cytosol] + L_Sorbitol [default] => H+ [cytosol] + Nicotinamide adenine dinucleotide - reduced [cytosol] + L_Sorbose [default] | several | - | DKZ22_06130 | -
Sucrose phosphorylase | Phosphate [cytosol] + Sucrose [default] => D-Fructose [cytosol] + D-Glucose 1-phosphate [cytosol] | several | - | DKZ22_04710 | -
Fructose efflux via ABC system | ATP [cytosol] + D-Fructose [cytosol] + H2O [cytosol] => ADP [cytosol] + D-Fructose [extracellular space] + H+ [cytosol] + Phosphate [cytosol] | several | - | DKZ22_07615 | -
D-fructose transport via PEP:Pyr PTS | D-Fructose [extracellular space] + Phosphoenolpyruvate [cytosol] => D-Fructose 1-phosphate [cytosol] + Pyruvate [cytosol] | several | - | ((DKZ22_08325 and LLMG_RS07900_missing and DKZ22_05995) or (DKZ22_08325 and (LLMG_RS03765_missing or LLMG_RS03760_missing or LLMG_RS03755_missing) and DKZ22_05995)) or (lp_2097_missing and DKZ22_08325 and DKZ22_05995) | -
Sulfate transport in via proton symport | H+ [extracellular space] + Sulfate [extracellular space] => H+ [cytosol] + Sulfate [cytosol] | several | - | LLMG_RS00350_missing | -
Spermidine transport via ABC system | ATP [cytosol] + H2O [cytosol] + Spermidine [extracellular space] => ADP [cytosol] + H+ [cytosol] + Phosphate [cytosol] + Spermidine [cytosol] | several | 3.6.3.31 | DKZ22_08190 and DKZ22_08200 and DKZ22_08195 and DKZ22_08185 | -
Sucrose transport via PEP:Pyr PTS | Phosphoenolpyruvate [cytosol] + Sucrose [extracellular space] => Pyruvate [cytosol] + Sucrose 6-phosphate [cytosol] | several | - | ((DKZ22_08325 and DKZ22_05995) or (DKZ22_08325 and LLMG_RS07195_missing and DKZ22_05995)) or (((lp_0185_missing or lp_3219_missing) and DKZ22_08325 and DKZ22_05995) or ((lp_3520_missing and lp_3522_missing) and DKZ22_08325 and DKZ22_05995)) | -
Sulfate transporter via ABC | ATP [cytosol] + H2O [cytosol] + Sulfate [extracellular space] => ADP [cytosol] + H+ [cytosol] + Phosphate [cytosol] + Sulfate [cytosol] | several | - | DKZ22_06925 | -
thymidine transport in via proton symport | H+ [extracellular space] + Thymidine [default] => H+ [cytosol] + Thymidine [cytosol] | several | - | DKZ22_08895 | -
Thiamine transport via ABC system | ATP [cytosol] + H2O [cytosol] + Thiamin [extracellular space] => ADP [cytosol] + H+ [cytosol] + Phosphate [cytosol] + Thiamin [cytosol] | several | - | - | -
Trehalose transport via PEP:Pyr PTS | Phosphoenolpyruvate [cytosol] + Trehalose [extracellular space] => Pyruvate [cytosol] + Alpha,alpha'-Trehalose 6-phosphate [cytosol] | several | 2.7.1.69 | (DKZ22_08325 and LLMG_RS02305_missing and DKZ22_05995) or ((lp_0264_missing and lp_0265_missing) and DKZ22_08325 and DKZ22_05995) | -
L tryptophan reversible transport via proton symport | H+ [extracellular space] + L-Tryptophan [extracellular space] <=> H+ [cytosol] + L-Tryptophan [cytosol] | several | - | - | -
L-tyrosine transport in/out via proton symport | H+ [extracellular space] + L-Tyrosine [extracellular space] <=> H+ [cytosol] + L-Tyrosine [cytosol] | several | - | DKZ22_06255 or DKZ22_01045 | -
Uracil transport in via proton symport | H+ [extracellular space] + Uracil [extracellular space] => H+ [cytosol] + Uracil [cytosol] | several | - | DKZ22_06010 | -
L valine reversible transport via proton symport | H+ [extracellular space] + L-Valine [extracellular space] <=> H+ [cytosol] + L-Valine [cytosol] | several | - | DKZ22_00935 or DKZ22_04845 or DKZ22_04850 | -
Xanthine transport in via proton symport | H+ [extracellular space] + Xanthine [extracellular space] => H+ [cytosol] + Xanthine [cytosol] | several | - | DKZ22_01040 | -
Zinc transport via ABC system | ATP [cytosol] + H2O [cytosol] + Zinc [extracellular space] => ADP [cytosol] + H+ [cytosol] + Phosphate [cytosol] + Zinc [cytosol] | several | 3.6.3.5 | DKZ22_04485 and LLMG_RS12025_missing and LLMG_RS12035_missing | -
Arginineornithine antiporter | L-Arginine [extracellular space] + L Ornithine [cytosol] <=> L-Arginine [cytosol] + L Ornithine [extracellular space] | several | - | (LLMG_RS11565_missing or DKZ22_00545) or (DKZ22_05945 or DKZ22_04695 or DKZ22_05940 or DKZ22_01070 or DKZ22_00545) | -
ornithine transport in via proton symport | H+ [extracellular space] + L Ornithine [extracellular space] => H+ [cytosol] + L Ornithine [cytosol] | several | - | DKZ22_05945 | -
Copper transport via ABC system | ATP [cytosol] + Cu2+ [extracellular space] + H2O [cytosol] => ADP [cytosol] + Copper [cytosol] + H+ [cytosol] + Phosphate [cytosol] | several | 3.6.3.4 | DKZ22_09605 and DKZ22_09610 | -
Copper export via ATPase | ATP [cytosol] + Copper [cytosol] + H2O [cytosol] => ADP [cytosol] + Cu2+ [extracellular space] + H+ [cytosol] + Phosphate [cytosol] | several | 3.6.3.-, 3.6.3.4 | DKZ22_09600 | -
L-proline transport via ABC system | ATP [cytosol] + H2O [cytosol] + L-Proline [extracellular space] => ADP [cytosol] + H+ [cytosol] + Phosphate [cytosol] + L-Proline [cytosol] | several | - | LLMG_RS05325_missing and LLMG_RS05330_missing | -
L proline transport out via proton antiport | H+ [extracellular space] + L-Proline [cytosol] => H+ [cytosol] + L-Proline [extracellular space] | several | - | - | -
L threonine reversible transport via proton symport | H+ [extracellular space] + L-Threonine [extracellular space] <=> H+ [cytosol] + L-Threonine [cytosol] | several | - | - | -
L-threonine transport out via proton antiport | H+ [extracellular space] + L-Threonine [cytosol] => H+ [cytosol] + L-Threonine [extracellular space] | several | - | DKZ22_06565 or DKZ22_06440 or DKZ22_06570 | -

Genes: lp_2647_missing, lp_2648_missing, lp_2649_missing, lp_2650_missing, DKZ22_08325, DKZ22_05995, lp_2531_missing, lp_2969_missing, LLMG_RS01620_missing, LLMG_RS01625_missing, LLMG_RS01635_missing, LLMG_RS01630_missing, DKZ22_08125, DKZ22_01305, DKZ22_08115, LLMG_RS11565_missing, DKZ22_00545, DKZ22_05945, DKZ22_04695, DKZ22_05940, DKZ22_01070, DKZ22_06015, LLMG_RS09750_missing, DKZ22_06040, LLMG_RS09730_missing, DKZ22_06045, DKZ22_06035, LLMG_RS09755_missing, LLMG_RS09765_missing, lp_2363_missing, DKZ22_06030, lp_2368_missing, lp_2369_missing, DKZ22_06050, DKZ22_06025, LAR_RS02470_missing, lp_0367_missing, lp_0368_missing, DKZ22_04325, DKZ22_04320, lp_1609_missing, lp_1610_missing, DKZ22_04330, DKZ22_04315, DKZ22_01030, DKZ22_02765, DKZ22_02760, DKZ22_02770, DKZ22_09605, DKZ22_09610, DKZ22_09600, DKZ22_07720, LLMG_RS01930_missing, DKZ22_06885, DKZ22_06890, lp_2017_missing, DKZ22_06900, lp_1406_missing, DKZ22_00635, DKZ22_07525, DKZ22_03885, DKZ22_07255, LLMG_RS01785_missing, LLMG_RS01790_missing, LLMG_RS01800_missing, DKZ22_07615, LLMG_RS07900_missing, LLMG_RS03765_missing, LLMG_RS03760_missing, LLMG_RS03755_missing, lp_2097_missing, lp_3599_missing, lp_3600_missing, lp_3601_missing, DKZ22_08520, lp_3547_missing, lp_3548_missing, DKZ22_10905, DKZ22_00725, DKZ22_06720, DKZ22_01340, lp_3520_missing, lp_3522_missing, DKZ22_04115, DKZ22_07590, DKZ22_08880, DKZ22_08885, DKZ22_03410, DKZ22_03415, DKZ22_03420, DKZ22_05125, DKZ22_05120, DKZ22_06530, DKZ22_06525, DKZ22_06520, DKZ22_06515, lp_2498_missing, DKZ22_04910, DKZ22_04915, lp_1312_missing, lp_1311_missing, lp_1299_missing, LLMG_RS09920_missing, LLMG_RS09915_missing, DKZ22_00745, LLMG_RS05325_missing, LLMG_RS05330_missing, DKZ22_10550, LLMG_RS02750_missing, lp_1372_missing, DKZ22_00525, lp_2989_missing, DKZ22_02975, DKZ22_08570, DKZ22_08565, DKZ22_04850, lp_0399_missing, lp_2213_missing, DKZ22_00935, DKZ22_02505, DKZ22_04845, DKZ22_04640, DKZ22_04645, DKZ22_06465, LLMG_RS03815_missing, LLMG_RS03810_missing, LLMG_RS03820_missing, DKZ22_09085, lp_1119_missing, lp_0594_missing, lp_0576_missing, lp_0577_missing, lp_0586_missing, lp_0587_missing, lp_0575_missing, DKZ22_04355, DKZ22_04350, DKZ22_04360, LLMG_RS01740_missing, LLMG_RS01730_missing, LLMG_RS01750_missing, DKZ22_07310, DKZ22_07315, DKZ22_06110, DKZ22_06115, LLMG_RS00140_missing, LLMG_RS00150_missing, lp_0230_missing, lp_0232_missing, DKZ22_04490, DKZ22_04480, DKZ22_04485, DKZ22_04655, DKZ22_06135, lp_1479_missing, DKZ22_07330, DKZ22_10510, DKZ22_10505, DKZ22_01260, DKZ22_01255, DKZ22_03905, DKZ22_08550, DKZ22_04400, DKZ22_00395, DKZ22_07275, DKZ22_01180, DKZ22_02625, DKZ22_02245, DKZ22_04045, DKZ22_06960, DKZ22_01175, DKZ22_03605, DKZ22_04590, DKZ22_04600, LLMG_RS09490_missing, DKZ22_04605, DKZ22_04595, LLMG_RS09515_missing, lp_0733_missing, lp_0750_missing, DKZ22_04610, DKZ22_04120, DKZ22_08190, DKZ22_08200, DKZ22_08195, DKZ22_08185, lp_1480_missing, lp_1492_missing, DKZ22_07325, DKZ22_08110, DKZ22_00990, DKZ22_06130, DKZ22_04710, DKZ22_06565, DKZ22_06440, DKZ22_06570, LLMG_RS00350_missing, LLMG_RS07195_missing, lp_0185_missing, lp_3219_missing, DKZ22_06925, DKZ22_08895, LLMG_RS02305_missing, lp_0264_missing, lp_0265_missing, DKZ22_06255, DKZ22_01045, DKZ22_01190, DKZ22_06010, DKZ22_01040, LLMG_RS12025_missing, LLMG_RS12035_missing